Phenylobacterium-zucineum (paromita98/RECONSTRUCTION-OF-GENOME-SCALE-METABOLIC-MODEL): NAD de novo biosynthesis I (from aspartate)
Organism: Phenylobacterium zucineum
9 reactions and 3 genes.

1. ATP:nicotinamide-nucleotide adenylyltransferase (rxn00105_c0), EC 2.7.7.18
   ATP + Nicotinamide ribonucleotide <-> NAD + PPi  (cytosol)

2. L-Aspartic acid:oxygen oxidoreductase (deaminating) (rxn00262_c0), EC 1.4.3.16
   H2O + O2 + L-Aspartate -> H2O2 + NH3 + Oxaloacetate  (cytosol)
   Genes: NC_011144_1_209080_210864 or NC_011144_1_2998439_2999830

3. L-aspartate:oxygen oxidoreductase (rxn00338_c0), EC 1.4.3.16
   O2 + L-Aspartate -> H+ + H2O2 + Iminoaspartate  (cytosol)
   Genes: NC_011144_1_209080_210864 or NC_011144_1_2998439_2999830

4. glycerone phosphate:iminosuccinate alkyltransferase (cyclizing) (rxn02988_c0), EC 2.5.1.72
   Iminoaspartate + Glycerone-phosphate -> 2 H2O + Phosphate + Quinolinate  (cytosol)
   Genes: NC_011144_1_2997305_2998201

5. Nicotinate-nucleotide:pyrophosphate phosphoribosyltransferase (carboxylating) (rxn02402_c0), EC 2.4.2.19
   H+ + PRPP + Quinolinate -> CO2 + PPi + Nicotinate ribonucleotide  (cytosol)

6. ATP:nicotinamide-nucleotide adenylyltransferase (rxn02155_c0), EC 2.7.7.18
   ATP + Nicotinate ribonucleotide <-> PPi + Deamido-NAD  (cytosol)

7. deamido-NAD+:ammonia ligase (AMP-forming) (rxn00138_c0), EC 6.3.5.1
   NH3 + ATP + Deamido-NAD -> 2 H+ + NAD + AMP + PPi  (cytosol)

8. Deamido-NAD+:L-glutamine amido-ligase (AMP-forming) (rxn00190_c0), EC 6.3.5.1
   H2O + ATP + L-Glutamine + Deamido-NAD -> 2 H+ + NAD + L-Glutamate + AMP + PPi  (cytosol)

9. L-aspartate : fumarate oxidoreductase (deaminating) (rxn08168_c0), EC 1.4.3.16
   L-Aspartate + Fumarate -> H+ + Succinate + Iminoaspartate  (cytosol)
   Genes: NC_011144_1_209080_210864 or NC_011144_1_2998439_2999830

Genes: NC_011144_1_209080_210864, NC_011144_1_2998439_2999830, NC_011144_1_2997305_2998201